One subsystem of AGORA2 Salmonella enterica subsp enterica serovar Newport str CVM 35202, a genome-scale metabolic model of Salmonella enterica subsp enterica serovar Newport str CVM 35202, version 2.01: 12 reactions and 18 genes.

1. D-Glutamate hydro-lyase (cyclizing)
   D-Glutamate ⇌ 5-Oxo-D-proline + Water  (cytosol)
   Genes: SEEN202_RS42545

2. glutamate racemase, EC 5.1.1.3
   D-Glutamate ⇌ L-glutamate  (cytosol)
   Genes: 796734.3.149.peg

3. L-Alanine Transaminase, EC 2.6.1.2
   2-Oxoglutarate + L-alanine ⇌ L-glutamate + Pyruvate  (cytosol)
   Genes: 796734.3.2866.peg

4. ATP:L-glutamate 1-phosphotransferase
   ATP + L-glutamate + proton ⇌ ADP + L-Glutamyl 1-phosphate  (cytosol)
   Genes: WP_000111274.1 or SEEN202_RS29930

5. Glutamine Synthetase, EC 6.3.1.2
   ATP + L-glutamate + Ammonium → ADP + L-glutamine + proton + hydrogenphosphate  (cytosol)
   Genes: 796734.3.14_18.peg

6. glutaminase, EC 1.4.1.13, 1.4.7.1, 3.5.1.2, 3.5.1.38, 4.3.3.6, 6.3.4.2, 6.3.5.2, 6.3.5.4, 6.3.5.5
   L-glutamine + Water → L-glutamate + Ammonium  (cytosol)
   Genes: 796734.3.1222.peg

7. Glutamate Decarboxylase, EC 4.1.1.15
   L-glutamate + proton → 4-Aminobutanoate + Carbon dioxide  (cytosol)
   Genes: WP_001278580.1 or WP_000978690.1

8. 4-aminobutyrate transaminase, EC 2.6.1.19
   4-Aminobutanoate + 2-Oxoglutarate → L-glutamate + Succinic semialdehyde  (cytosol)
   Genes: SEEN202_RS41840

9. L-Glutamate:NADP+ oxidoreductase (transaminating), EC 1.4.1.13
   2 L-glutamate + Nicotinamide adenine dinucleotide phosphate ⇌ 2-Oxoglutarate + L-glutamine + proton + Nicotinamide adenine dinucleotide phosphate - reduced  (cytosol)
   Genes: SEEN202_RS33625 and (SEEN202_RS42265 or SEEN202_RS44190 or SEEN202_RS33630)

10. glutamate synthase (NADH2), EC 1.4.1.13
   2-Oxoglutarate + L-glutamine + proton + Nicotinamide adenine dinucleotide - reduced → 2 L-glutamate + Nicotinamide adenine dinucleotide  (cytosol)
   Genes: 796734.3.1703_1.peg or 796734.3.1704_2.peg or 796734.3.3948_2.peg

11. 1-pyrroline-5-carboxylate dehydrogenase, EC 1.5.1.12
   1-Pyrroline-5-carboxylate + 2 Water + Nicotinamide adenine dinucleotide → L-glutamate + proton + Nicotinamide adenine dinucleotide - reduced  (cytosol)
   Genes: SEEN202_RS36070

12. 1-pyrroline-5-carboxylate dehydrogenase, EC 1.5.1.12
   L-Glutamate 5-semialdehyde + Water + Nicotinamide adenine dinucleotide → L-glutamate + 2 proton + Nicotinamide adenine dinucleotide - reduced  (cytosol)
   Genes: SEEN202_RS36070

Genes: SEEN202_RS41840, 796734.3.2866.peg, WP_000111274.1, SEEN202_RS29930, 796734.3.14_18.peg, WP_001278580.1, WP_000978690.1, SEEN202_RS42545, 796734.3.1222.peg, SEEN202_RS33625, SEEN202_RS42265, SEEN202_RS44190, SEEN202_RS33630, 796734.3.149.peg, 796734.3.1703_1.peg, 796734.3.1704_2.peg, 796734.3.3948_2.peg, SEEN202_RS36070

Subsystem: Glutamate metabolism